EMBL GEMs Bdellovibrio bacteriovorus W, a genome-scale metabolic model of Bdellovibrio bacteriovorus W: subsystems with one or two reactions
The model file names no subsystems; reactions are grouped by the subsystem or pathway that their identifiers have in BiGG, VMH, KEGG or MetaCyc, so a group may be only a fragment of its pathway.

Ubiquinone and other terpenoid-quinone biosynthesis
- 2-Oxoglutarate + H+ + Isochorismate → 2-Succinyl-6-hydroxy-2,4-cyclohexadiene-1-carboxylate + CO2 + Pyruvate in the cytosol. 2 succinyl 6 hydroxy 2 4 cyclohexadiene 1 carboxylate synthase (EC 2.2.1.9, 2.5.1.64, 4.1.1.71), encoded by WP_025309235.1.

Benzoate degradation
- CoA + 3-Oxoadipyl-CoA → Acetyl-CoA + Succinyl-CoA in the cytosol. 3-oxoadipyl-CoA thiolase (EC 2.3.1.174), encoded by WP_025307085.1.

Urea cycle and metabolism of amino groups
- 4-Aminobutanal + H2O + NADP+ → 4-Aminobutanoate + 2 H+ + NADPH in the cytosol. 4-Aminobutyraldehyde:NAD+ oxidoreductase (EC 1.2.1.3), encoded by WP_025307187.1.

Lipids
- Acetyl-CoA + Decanoyl CoA ⇌ 3-Oxododecanoyl-CoA + CoA in the cytosol. Acetyl CoA C acyltransferase  decanoyl CoA (EC 2.3.1.16), no gene assigned.
- NAD+ + Decanoyl CoA ⇌ Trans-Dec-2-enoyl-CoA + H+ + NADH in the cytosol. Acyl CoA dehydrogenase  decanoyl CoA (EC 1.1.1, 1.3.99.3), encoded by WP_025308226.1.

Aminosugars metabolism
- N-Acetyl-D-glucosamine 6-phosphate ⇌ N-Acetyl-D-glucosamine 1-phosphate in the cytosol. Phosphoacetylglucosamine mutase (EC 5.4.2.3), no gene assigned.

Fatty Acid Degradation
- Crotonoyl-CoA + H+ + NADH → Butanoyl-CoA + NAD+ in the cytosol. Acyl-CoA dehydrogenase (butanoyl-CoA) (EC 1.3.99.2), encoded by WP_025308226.1.
- H+ + Trans-Hex-2-enoyl-CoA + NADH → Hexanoyl-CoA (n-C6:0CoA) + NAD+ in the cytosol. Acyl-CoA dehydrogenase (hexanoyl-CoA) (EC 1.3.1.44), encoded by WP_025308226.1 or WP_025308319.1.

Propanoate metabolism
- ATP + CoA + Propionate (n-C3:0) → AMP + Propanoyl-CoA + Diphosphate in the cytosol. Acetyl-CoA synthase (propionate) (EC 6.2.1.17), encoded by WP_025307141.1.
- ATP + Bicarbonate + Propanoyl-CoA → ADP + H+ + (S)-Methylmalonyl-CoA + Phosphate in the cytosol. Propionyl-CoA carboxylase (EC 6.4.1.3), encoded by WP_025309473.1 and WP_025309475.1.

Nucleotides
- DAMP + DATP ⇌ 2 DADP in the cytosol. Adenylate kinase (d form), encoded by WP_025308854.1.

IMP Biosynthesis
- 5-amino-1-(5-phospho-D-ribosyl)imidazole + CO2 ⇌ 5-amino-1-(5-phospho-D-ribosyl)imidazole-4-carboxylate + H+ in the cytosol. Phosphoribosylaminoimidazole carboxylase (EC 4.1.1.21), encoded by WP_025308902.1.

Stickland Reaction
- 2-Oxoglutarate + D-Alanine ⇌ D-Glutamate + Pyruvate in the cytosol. D-alanine transaminase (EC 2.6.1.21), no gene assigned.

Tryptophan metabolism
- H2O + NAD+ + Indole 3 acetaldehyde → 2 H+ + NADH + Indole 3 acetate in the cytosol. Aldehyde dehydrogenase (indole-3-acetaldehyde, NAD) (EC 1.2.1.3), encoded by WP_025308058.1.
- 2-Oxoglutarate + L-Tryptophan ⇌ L-Glutamate + Indolepyruvate in the cytosol. Tryptophan transaminase (EC 2.6.1.27), encoded by WP_025307403.1.

Fatty acid synthesis
- Acetoacetyl-ACP + 11 H+ + 3 Malonyl-[acyl-carrier protein] + 8 NADPH → 3 Acyl carrier protein + 3 CO2 + Decanoyl-ACP (n-C10:0ACP) + 4 H2O + 8 NADP+ in the cytosol. Fatty acid biosynthesis (n-C10:0), no gene assigned.

Cellulose Metabolism
- Phosphate + Cellobiose ⇌ D-Glucose 1-phosphate + D-Glucose in the cytosol. Cellobiose phosphorylase (EC 2.4.1.20), encoded by WP_025308837.1.

Membrane bioenergetics
- 2 H+ [cytosol] + 0.5 O2 [cytosol] + Menaquinol 7 [cytosol] → H2O [cytosol] + 2 H+ [extracellular space] + Menaquinone 7 [cytosol]. Menaquinol oxidase  71 protons, no gene assigned.
- H+ + NADH + Menaquinone 7 → NAD+ + Menaquinol 7 in the cytosol. NADH dehydrogenase  Menaquinone 7  no proton, encoded by WP_025307029.1.

Lysine biosynthesis
- 2,3-Dihydrodipicolinate + H+ + NADH ⇌ NAD+ + 2,3,4,5-Tetrahydrodipicolinate in the cytosol. Dihydrodipicolinate reductase (NADH) reversible (EC 1.3.1.26), encoded by WP_025306840.1.

Riboflavin metabolism
- GTP + 3 H2O → Formate + 2 H+ + Diphosphate + 2 5 Diamino 6 hydroxy 4 5 phosphoribosylamino pyrimidine in the cytosol. GTP cyclohydrolase II, no gene assigned.
- H+ + H2O + 2 5 Diamino 6 hydroxy 4 5 phosphoribosylamino pyrimidine → 5-Amino-6-(5'-phosphoribosylamino)uracil + Ammonium in the cytosol. Diaminohydroxyphosphoribosylaminopyrimidine deaminase, encoded by WP_025309266.1.

Tetrahydrobiopterin
- H+ + NADH + 6,7-Dihydrobiopterin → NAD+ + Tetrahydrobiopterin in the cytosol. 6,7-dihydropteridine reductase (EC 1.5.1.34), no gene assigned.

Polyprenyl Metabolism
- Farnesyl diphosphate + 7 Isopentenyl diphosphate → 7 Diphosphate + All trans Decaprenyl diphosphate in the cytosol. Decaprenyl synthase (EC 2.5.1.91), encoded by WP_025309408.1.
- Isopentenyl diphosphate + All trans Decaprenyl diphosphate → Diphosphate + Undecaprenyl diphosphate in the cytosol. Undecaprenyl-diphosphate synthase, encoded by WP_025309408.1.

Fatty acid activation
- ATP + CoA + Hexadecanoate (n-C16:0) → AMP + Palmitoyl-CoA (n-C16:0CoA) + Diphosphate in the cytosol. Fatty acid  CoA ligase  hexadecanoate (EC 6.2.1.3), encoded by WP_025308988.1.

Carbohydrates and related molecules
- H2O + Formamide → Formate + Ammonium in the cytosol. FORAMD (EC 3.5.1.49), no gene assigned.

Glycine, serine and threonine metabolism
- Glycine + H+ + Lipoylprotein → CO2 + S Aminomethyldihydrolipoylprotein in the cytosol. Glycine-cleavage complex (EC 1.4.4.2), no gene assigned.

One carbon pool by folate
- 5,6,7,8-Tetrahydrofolate + S Aminomethyldihydrolipoylprotein → 5,10-Methylenetetrahydrofolate + Ammonium + Dihydrolipolprotein in the cytosol. Glycine cleavage complex (EC 2.1.2.10), encoded by WP_025307264.1 or (WP_025307263.1 and WP_025307264.1).

Membrane Metabolism
- 5 L Glutamyl L alanine → L-Alanine + 5-Oxoproline in the cytosol. GGLUCT2, no gene assigned.

Glycerolipid metabolism
- D-Glyceraldehyde + H2O + NAD+ → (R)-Glycerate + 2 H+ + NADH in the cytosol. D-Glyceraldehyde dehydrogenase (EC 1.2.1.3), encoded by WP_025307187.1 or WP_025308058.1.

Calvin cycle/Pentose phosphate pathway
- (R)-S-Lactoylglutathione ⇌ Reduced glutathione + Methylglyoxal in the cytosol. Glyoxalase I; Ni-dependent (EC 4.4.1.5), encoded by WP_025308033.1.

Glutathione metabolism
- 2 Reduced glutathione + Hydrogen peroxide → Oxidized glutathione + 2 H2O in the cytosol. Glutathione peridoxase (EC 1.11.1.9), encoded by WP_025307145.1.
- ATP + 2 H2O + 5-Oxoproline → ADP + L-Glutamate + H+ + Phosphate in the cytosol. 5-Oxoproline amidohydrolase (ATP-hydrolysing) (ir) (EC 3.5.2.9), no gene assigned.

Other Amino Acid Metabolism
- L-Alanine + Reduced glutathione → Cys-Gly + 5 L Glutamyl L alanine in the cytosol. G glutamyltransferase (EC 2.3.2.2), encoded by WP_025309019.1.

Butanoate metabolism
- CO2 + H2O ⇌ H+ + Bicarbonate in the cytosol. HCO3 equilibration reaction (EC 4.2.1.1), encoded by WP_025309367.1 or WP_080683778.1 (can also be spontaneous).

Terpenoid backbone biosynthesis
- Hydroxymethylglutaryl CoA → Acetoacetate + Acetyl-CoA in the cytosol. Hydroxymethylglutaryl-CoA lyase (EC 4.1.3.4), encoded by WP_025309286.1.

Citrate cycle (TCA cycle)
- Isocitrate + NAD+ ⇌ 2-Oxoglutarate + CO2 + NADH in the cytosol. Isocitrate dehydrogenase (NAD) (EC 1.1.1.41), encoded by WP_025307633.1.

Fructose and mannose metabolism
- GTP + H+ + D-Mannose 1-phosphate → GDP-D-mannose + Diphosphate in the cytosol. Mannose 1 phosphate guanylyltransferase (EC 2.7.7.13), encoded by WP_025309388.1.

1 2 Propanediol Catabolism
- CoA + NAD+ + Propanal ⇌ H+ + NADH + Propanoyl-CoA in the cytosol. Methylmalonate-semialdehyde dehydrogenase (propanol) (EC 1.2.1.87), encoded by WP_025307187.1.

Inositol Metabolism
- CoA + Malonate semialdehyde + NAD+ → Acetyl-CoA + CO2 + NADH in the cytosol. Methylmalonate-semialdehyde dehydrogenase (malonic semialdehyde) (EC 1.2.1.27), encoded by WP_025307187.1.

NAD Metabolism
- ATP + Deamino-NAD+ + L-Glutamine + H2O → AMP + L-Glutamate + H+ + NAD+ + Diphosphate in the cytosol. Nicotinate-mononucleotide adenylyltransferase (EC 6.3.5.1), encoded by WP_025309454.1.
- Phosphate + N Ribosylnicotinamide C11H15N2O5 ⇌ H+ + Nicotinamide + Alpha-D-Ribose 1-phosphate in the cytosol. Purine nucleoside phosphorylase (EC 2.4.2.1), encoded by WP_025309471.1.

Other
- H+ + Ammonia ⇌ Ammonium in the cytosol. Ammomnium proton dissociation, spontaneous (no gene).

Biomass and maintenance functions
- ATP + H2O → ADP + H+ + Phosphate in the cytosol. Nucleoside-triphosphatase (ATP) (EC 3.6.4.9), encoded by WP_025307653.1 or WP_025308835.1.
- ATP + H2O → ADP + H+ + Phosphate in the cytosol. ATP maintenance requirement (EC 3.6.1.15, 3.6.1.3, 3.6.1.5), spontaneous (no gene).

Nitrite metabolism
- Nitrate + Reduced thioredoxin → H2O + Nitrite + Oxidized thioredoxin in the cytosol. NTRARz, encoded by WP_025308560.1.

Folate biosynthesis
- Chorismate + Ammonium → 4-amino-4-deoxychorismate + H2O in the cytosol. PABB (EC 2.6.1.85), no gene assigned.

Amino Acid Metabolism
- ATP + CoA + Indole 3 acetate → AMP + Diphosphate + S-2-(indol-3-yl)acetyl-CoA in the cytosol. Phenylacetate-CoA ligase (indoleacetate), no gene assigned.
- L-Glutamate 5-semialdehyde + H2O + NAD+ → L-Glutamate + 2 H+ + NADH in the cytosol. PUTA3 (EC 1.2.1.88), encoded by WP_025307622.1.

Gluconeogenesis
- H+ + Pyruvate + Lipoamide → CO2 + S-Acetyldihydrolipoamide in the cytosol. Pyruvate dehydrogenase (lipoamide) (EC 1.2.4.1), no gene assigned.
- CoA + S-Acetyldihydrolipoamide ⇌ Acetyl-CoA + Dihydrolipoamide in the cytosol. Pyruvate dehydrogenase (dihydrolipoamide) reversible (EC 2.3.1.12), encoded by WP_025307316.1.

Homogentisate Pathway
- O2 + L-Phenylalanine + Tetrahydrobiopterin → H2O + L-Tyrosine + 6,7-Dihydrobiopterin in the cytosol. L-Phenylalanine,tetrahydrobiopterin:oxygen oxidoreductase (4-hydroxylating) Phenylalanine, tyrosine and tryptophan biosynthesis EC:1.14.16.1, encoded by WP_025309261.1.

CoA Biosynthesis
- D-4'-Phosphopantothenate + ATP + L-Cysteine → N-((R)-4-Phosphopantothenoyl)-L-cysteine + AMP + H+ + Diphosphate in the cytosol. 4'-Phosphopantothenate:L-cysteine ligase (EC 6.3.2.5), encoded by WP_025309277.1.

Nucleotides and nucleic acids
- ATP + 2-(Formamido)-N1-(5-phospho-D-ribosyl)acetamidine → ADP + 5-amino-1-(5-phospho-D-ribosyl)imidazole + H+ + Phosphate in the cytosol. Phosphoribosylaminoimidazole synthetase (EC 6.3.3.1), encoded by WP_051431500.1.

Vitamin B6 metabolism
- O2 + Pyridoxine → Hydrogen peroxide + Pyridoxal in the cytosol. Pyridoxine oxidase (EC 1.4.3.5), encoded by WP_025308582.1.

Pentose and glucuronate interconversions
- ATP + D-Ribulose → ADP + H+ + D-Ribulose 5-phosphate in the cytosol. RBK Dr (EC 2.7.1.16, 2.7.1.47), no gene assigned.

Alanine, aspartate and glutamate metabolism
- Pyruvate + L-Serine ⇌ L-Alanine + Hydroxypyruvate in the cytosol. Serine-pyruvate aminotransferase (EC 2.6.1.51), encoded by WP_025307743.1.

Cofactor and Prosthetic Group Metabolism
- Hydrogen peroxide + Reduced thioredoxin → 2 H2O + Oxidized thioredoxin in the cytosol. Hydrogen peroxide reductase (thioredoxin) (EC 1.11.1.16), encoded by (WP_025307660.1 and WP_025308070.1) or (WP_025308070.1 and WP_025308525.1).

ATP-driven transport
- ATP [cytosol] + H2O [cytosol] + L-Threonine [extracellular space] → ADP [cytosol] + H+ [cytosol] + Phosphate [cytosol] + L-Threonine [cytosol]. L-threonine transport via ABC system, encoded by WP_025309164.1 and WP_025309165.1 and WP_025309166.1 and WP_025309167.1 and WP_080683751.1.